A KEGG organism pathway
Organism: Xanthomonas oryzae pv. oryzae KACC 10331 (Prokaryotes > Bacteria > other Gammaproteobacteria > Xanthomonas)
Derived from the reference map by orthology, which does not show that the pathway is active here.

[Reactions]
  Penicillin => 6-Aminopenicillanate. Penicillin + H2O <=> Carboxylate + 6-Aminopenicillanate (R02170, EC 3.5.1.11). Catalysed by penicillin G amidase: acyII (XOO1993).
  Penicillin => Penicilloic acid. Penicillin + H2O <=> Penicilloic acid (R06363, EC 3.5.2.6). Catalysed by beta-lactamase class A: bla (XOO1370).

This pathway is Penicillin and cephalosporin biosynthesis - Xanthomonas oryzae pv. oryzae KACC 10331.
KEGG pathway xoo00311
Class: Metabolism > Biosynthesis of other secondary metabolites
